One subsystem of iYali4_cobra (edkerk/YarrowiaLipolytica-GEM), a genome-scale metabolic model of Yarrowia lipolytica CLIB122: 5 reactions.

1. complex sphingolipid transport
   complex sphingolipid [Golgi] <=> complex sphingolipid [cytoplasm]

2. GDP transport
   GDP [Golgi] <=> GDP [cytoplasm]

3. GDP-alpha-D-mannose transport
   GDP-alpha-D-mannose [cytoplasm] <=> GDP-alpha-D-mannose [Golgi]

4. H+ diffusion
   H+ [cytoplasm] <=> H+ [Golgi]

5. water diffusion
   H2O [cytoplasm] <=> H2O [Golgi]

Subsystem: Transport, Golgi